AGORA2 Staphylococcus capitis VCU116: Peptide metabolism
Organism: Staphylococcus capitis VCU116
19 reactions and 5 genes.

- alpha-Amino acid + Water + Nicotinamide adenine dinucleotide <=> 2-Oxocarboxylate + Nicotinamide adenine dinucleotide - reduced + Ammonium in the cytosol. alpha-amino acid:NAD+ oxidoreductase (deaminating), encoded by WP_002435183.1 or SEVCU116_RS07270.
- L-alanyl-L-aspartate + Water <=> L-alanine + L-aspartate in the cytosol. Hydrolysis of L-alanyl-L-aspartate (EC 3.4.11.23), encoded by SEVCU116_RS03445 or SEVCU116_RS08925 or SEVCU116_RS11445. MetaNetX MNXR63966.
- L-alanyl-L-glutamine + Water <=> L-alanine + L-glutamine in the cytosol. Hydrolysis of L-alanyl-L-glutamine (EC 3.4.11.23), encoded by SEVCU116_RS03445 or SEVCU116_RS08925 or SEVCU116_RS11445. MetaNetX MNXR63967.
- L-alanyl-L-glutamate + Water <=> L-alanine + L-glutamate in the cytosol. Hydrolysis of L-alanyl-L-glutamate (EC 3.4.11.23), encoded by SEVCU116_RS03445 or SEVCU116_RS08925 or SEVCU116_RS11445. MetaNetX MNXR46338.
- L-alanylglycine + Water <=> L-alanine + Glycine in the cytosol. Hydrolysis of L-alanylglycine (EC 3.4.11.23), encoded by SEVCU116_RS03445 or SEVCU116_RS08925 or SEVCU116_RS11445. MetaNetX MNXR63968.
- L-alanyl-L-histidine + Water <=> L-alanine + L-histidine in the cytosol. Hydrolysis of L-alanyl-L-histidine (EC 3.4.11.23), encoded by SEVCU116_RS03445 or SEVCU116_RS08925 or SEVCU116_RS11445. MetaNetX MNXR63969.
- L-alanyl-L-leucine + Water <=> L-alanine + L-leucine in the cytosol. Hydrolysis of L-alanyl-L-leucine (EC 3.4.11.23), encoded by SEVCU116_RS03445 or SEVCU116_RS08925 or SEVCU116_RS11445. MetaNetX MNXR14387.
- L-alanyl-L-threonine + Water <=> L-alanine + L-threonine in the cytosol. Hydrolysis of L-alanyl-L-threonine (EC 3.4.11.23), encoded by SEVCU116_RS03445 or SEVCU116_RS08925 or SEVCU116_RS11445. MetaNetX MNXR80879.
- Water + L-methionyl-L-alanine <=> L-alanine + L-methionine in the cytosol. Hydrolysis of L-methionyl-L-alanine (EC 3.4.11.23), encoded by SEVCU116_RS03445 or SEVCU116_RS08925 or SEVCU116_RS11445. MetaNetX MNXR80876.
- Glycyl-L-methionine + Water <=> Glycine + L-methionine in the cytosol. Hydrolysis of Glycyl-L-methionine (EC 3.4.11.23), encoded by SEVCU116_RS03445 or SEVCU116_RS08925 or SEVCU116_RS11445. MetaNetX MNXR63965.
- Glycyl-L-asparagine + Water <=> L-asparagine + Glycine in the cytosol. Hydrolysis of Glycyl-L-asparagine (EC 3.4.11.23), encoded by SEVCU116_RS03445 or SEVCU116_RS08925 or SEVCU116_RS11445. MetaNetX MNXR63971.
- Glycyl-L-aspartate + Water <=> L-aspartate + Glycine in the cytosol. Hydrolysis of Glycyl-L-aspartate (EC 3.4.11.23), encoded by SEVCU116_RS03445 or SEVCU116_RS08925 or SEVCU116_RS11445. MetaNetX MNXR63975.
- Glycyl-L-glutamine + Water <=> L-glutamine + Glycine in the cytosol. Hydrolysis of Glycyl-L-glutamine (EC 3.4.11.23), encoded by SEVCU116_RS03445 or SEVCU116_RS08925 or SEVCU116_RS11445. MetaNetX MNXR63972.
- Glycyl-L-glutamate + Water <=> L-glutamate + Glycine in the cytosol. Hydrolysis of Glycyl-L-glutamate (EC 3.4.11.23), encoded by SEVCU116_RS03445 or SEVCU116_RS08925 or SEVCU116_RS11445. MetaNetX MNXR63973.
- Glycylleucine + Water <=> Glycine + L-leucine in the cytosol. Hydrolysis of Glycylleucine (EC 3.4.11.2), encoded by SEVCU116_RS03445 or SEVCU116_RS08925 or SEVCU116_RS11445. MetaNetX MNXR100349.
- Glycylphenylalanine + Water <=> Glycine + L-phenylalanine in the cytosol. Hydrolysis of Glycylphenylalanine (EC 3.4.11.2), encoded by SEVCU116_RS03445 or SEVCU116_RS08925 or SEVCU116_RS11445. MetaNetX MNXR100357.
- Glycylproline + Water <=> Glycine + L-proline in the cytosol. Hydrolysis of Prolylglycine (EC 3.4.13.18), encoded by SEVCU116_RS03445 or SEVCU116_RS08925 or SEVCU116_RS11445. MetaNetX MNXR100360.
- Glycyl-L-tyrosine + Water <=> Glycine + L-tyrosine in the cytosol. Hydrolysis of Glycyl-L-tyrosine (EC 3.4.11.23), encoded by SEVCU116_RS03445 or SEVCU116_RS08925 or SEVCU116_RS11445. MetaNetX MNXR29607.
- Gly-Cys + Water => L-cysteine + Glycine in the cytosol. Gly-Cys aminopeptidase, encoded by SEVCU116_RS03445 or SEVCU116_RS08925 or SEVCU116_RS11445. MetaNetX MNXR29604.

Genes: WP_002435183.1, SEVCU116_RS07270, SEVCU116_RS03445, SEVCU116_RS08925, SEVCU116_RS11445